One subsystem of The Consensus Genome-Scale Metabolic Model of Yeast (nsdeshmukh306-ai/cncm-i745-digital-twin), a genome-scale metabolic model of Saccharomyces cerevisiae S288C: 17 reactions and 12 genes.

1. D-arabinose 1-dehydrogenase (NAD), EC 1.1.1.116
   D-arabinose + NAD => D-arabinono-1,4-lactone + H+ + NADH  (cytoplasm)
   Genes: ARA2
   Evidence: PMID 17097644

2. D-arabinono-1,4-lactone oxidase, EC 1.1.3.37
   D-arabinono-1,4-lactone + oxygen => dehydro-D-arabinono-1,4-lactone + H+ + hydrogen peroxide  (cytoplasm)
   Genes: ALO1
   Evidence: PMID 10508108
   Note: model.S(601,283) curated (PR #222) | rxnDirection curated (PR #227)

3. S-formylglutathione hydralase, EC 3.1.2.12
   H2O + S-formylglutathione => formate + glutathione + H+  (cytoplasm)
   Genes: YJL068C
   Note: rxnDirection curated (PR #227)

4. 2-Deoxy-D-glucose 6-phosphate phosphohydrolase, EC 3.1.3.68
   H2O + 2-deoxy-D-glucose 6-phosphate <=> phosphate + 2-deoxy-D-glucose  (cytoplasm)
   Genes: DOG2 or DOG1
   Note: added after new annotation (PR #142)

5. urea hydro-lyase (cyanamide-forming), EC 4.2.1.69
   urea <=> H2O + Cyanamide  (cytoplasm)
   Genes: DDI3 or DDI2
   Note: added after new annotation (PR #142)

6. 4-nitrophenyl phosphate phosphohydrolase, EC 3.1.3.41
   H2O + 4-nitrophenyl phosphate <=> H+ + phosphate + 4-nitrophenol  (cytoplasm)
   Genes: PHO13
   Note: added after new annotation (PR #142)

7. Probable amidase (EC 3.5.1.4)
   ammonium + Acrylic acid <=> H2O + Acrylamide  (cytoplasm)
   Genes: AMD2
   Note: added after new annotation (PR #142)

8. Fatty aldehyde dehydrogenase HFD1 (EC 1.2.1.3)
   H2O + NAD + trans-3-Chloroallyl aldehyde <=> 2 H+ + NADH + trans-3-Chloroacrylic acid  (cytoplasm)
   Genes: HFD1
   Note: added after new annotation (PR #142) | model.S(942,3664) curated (PR #222) | model.S(947,3664) curated (PR #222)

9. Fatty aldehyde dehydrogenase HFD1 (EC 1.2.1.3)
   H2O + NAD + cis-3-Chloroallyl aldehyde <=> 2 H+ + NADH + cis-3-Chloroacrylic acid  (cytoplasm)
   Genes: HFD1
   Note: added after new annotation (PR #142) | model.S(942,3665) curated (PR #222) | model.S(947,3665) curated (PR #222)

10. Chloroacetaldehyde:NAD+ oxidoreductase, EC 1.2.1.3
   H2O + NAD + Chloroacetaldehyde <=> 2 H+ + NADH + Chloroacetic acid  (cytoplasm)
   Genes: HFD1
   Note: added after new annotation (PR #142) | model.S(601,3666) curated (PR #222)

11. Aldehyde:NAD+ oxidoreductase, EC 1.2.1.3
   H2O + NAD + Perillyl aldehyde <=> 2 H+ + NADH + Perillic acid  (cytoplasm)
   Genes: HFD1
   Note: added after new annotation (PR #142) | model.S(601,3667) curated (PR #222)

12. beta-glucosidase (methyl-alpha-D-glucoside), EC 3.2.1.21
   H2O + methyl alpha-D-glucopyranoside <=> D-glucose + methanol  (cytoplasm)
   Note: added after the Biolog update (PR #149); seed:rxn09978;methyl alpha-D-glucopyranoside_C Source | MetaNetX ID curated (PR #220)

13. arabinose reductase (D-arabinose)
   D-arabinose + H+ + NADPH => NADP(+) + D-arabinitol  (cytoplasm)
   Note: added after the Biolog update (PR #149); D-arabinose_C Source

14. D-arabinose 1-dehydrogenase (NADP), EC 1.1.1.117
   D-arabinose + NADP(+) => D-arabinono-1,4-lactone + H+ + NADPH  (cytoplasm)
   Genes: ARA1

15. Carboxylic ester hydrolases, EC 3.1.1.-, 3.1.1.2
   acetate + H+ + Hydroquinone => H2O + 4-hydroxyphenyl acetate  (cytoplasm)
   Note: metabolites observed in metabolomics data (PR #156)

16. 3-oxopropanoate carboxy-lyase, EC 4.1.1.-, 4.2.1.155
   H+ + 3-oxopropanoate => acetaldehyde + CO2  (cytoplasm)
   Note: metabolites observed in metabolomics data (PR #156)

17. D-ribulokinase, EC 2.7.1.47
   ATP + D-ribulose <=> ADP + D-ribulose 5-phosphate + H+  (cytoplasm)
   Genes: YDR109C
   Note: New rxns from databases curation (PR #304)

Subsystem: Alternate carbon metabolism